A KEGG organism pathway
Organism: Staphylococcus epidermidis PM221 (Prokaryotes > Bacteria > Bacilli > Staphylococcus)
Genes are placed on KEGG's reference pathway by orthology. The organism may not use every step.

Reaction sequence 1:
Step 1: L-Ornithine <=> L-Glutamate 5-semialdehyde. L-Ornithine + 2-Oxoglutarate <=> L-Glutamate 5-semialdehyde + L-Glutamate (R00667, EC 2.6.1.13). Catalysed by ornithine--oxo-acid transaminase: SEB_00633.
Step 2: L-Glutamate 5-semialdehyde <=> (S)-1-Pyrroline-5-carboxylate. L-Glutamate 5-semialdehyde <=> (S)-1-Pyrroline-5-carboxylate + H2O (R03314). Non-enzymatic.
Step 3: (S)-1-Pyrroline-5-carboxylate <=> L-Proline. L-Proline + NAD+ <=> (S)-1-Pyrroline-5-carboxylate + NADH + H+ (R01248, EC 1.5.1.2). Catalysed by pyrroline-5-carboxylate reductase: SEB_01207. Alternatively: L-Proline + NADP+ <=> (S)-1-Pyrroline-5-carboxylate + NADPH + H+ (R01251, EC 1.5.1.2). Catalysed by pyrroline-5-carboxylate reductase: SEB_01207.
Step 4: L-Proline => (S)-1-Pyrroline-5-carboxylate. L-Proline + Quinone <=> (S)-1-Pyrroline-5-carboxylate + Hydroquinone (R01253, EC 1.5.5.2). Catalysed by proline dehydrogenase: SEB_01462.

Further reactions:
N4-Acetylaminobutanal => 4-Acetamidobutanoate. N4-Acetylaminobutanal + NAD+ + H2O <=> 4-Acetamidobutanoate + NADH + H+ (R05050, EC 1.2.1.3). Catalysed by aldehyde dehydrogenase (NAD+): SEB_01731, SEB_02077.
L-Glutamate 5-semialdehyde => L-Glutamate. L-Glutamate 5-semialdehyde + NADP+ + H2O <=> L-Glutamate + NADPH + H+ (R13148, EC 1.2.1.88). Catalysed by 1-pyrroline-5-carboxylate dehydrogenase: SEB_02121.
L-Ornithine => Putrescine. L-Ornithine <=> Putrescine + CO2 (R00670, EC 4.1.1.17). Catalysed by ornithine decarboxylase: SEB_p102515.
N(omega)-Hydroxyarginine => Nitric oxide. 2 N(omega)-Hydroxyarginine + Reduced flavodoxin + 2 Oxygen <=> 2 L-Citrulline + 2 Nitric oxide + Oxidized flavodoxin + 2 H2O (R11713, EC 1.14.14.47). Catalysed by nitric-oxide synthase, bacterial: SEB_01584.
L-Arginine => N(omega)-Hydroxyarginine. 2 L-Arginine + 2 Reduced flavodoxin + 2 Oxygen <=> 2 N(omega)-Hydroxyarginine + 2 Oxidized flavodoxin + 2 H2O (R11712, EC 1.14.14.47). Catalysed by nitric-oxide synthase, bacterial: SEB_01584.
4-Aminobutyraldehyde => 4-Aminobutanoate. 4-Aminobutyraldehyde + NADP+ + H2O <=> 4-Aminobutanoate + NADPH + H+ (R01986, EC 1.2.1.3). Catalysed by aldehyde dehydrogenase (NAD+): SEB_01731, SEB_02077.
4-Aminobutyraldehyde => 4-Aminobutanoate. 4-Aminobutyraldehyde + NAD+ + H2O <=> 4-Aminobutanoate + NADH + H+ (R02549, EC 1.2.1.3). Catalysed by aldehyde dehydrogenase (NAD+): SEB_01731, SEB_02077.
Putrescine => N-Acetylputrescine. Acetyl-CoA + Putrescine <=> CoA + N-Acetylputrescine (R01154, EC 2.3.1.57). Catalysed by diamine N-acetyltransferase: SEB_02298.
L-Glutamate 5-semialdehyde => L-Glutamate. L-Glutamate 5-semialdehyde + NAD+ + H2O <=> L-Glutamate + NADH + H+ (R00245, EC 1.2.1.88). Catalysed by 1-pyrroline-5-carboxylate dehydrogenase: SEB_02121.
(S)-1-Pyrroline-5-carboxylate => L-Glutamate. (S)-1-Pyrroline-5-carboxylate + NAD+ + 2 H2O <=> L-Glutamate + NADH + H+ (R00707, EC 1.2.1.88). Catalysed by 1-pyrroline-5-carboxylate dehydrogenase: SEB_02121.
L-1-Pyrroline-3-hydroxy-5-carboxylate => Hydroxyproline. Hydroxyproline + NAD+ <=> L-1-Pyrroline-3-hydroxy-5-carboxylate + NADH + H+ (R03291, EC 1.5.1.2). Catalysed by pyrroline-5-carboxylate reductase: SEB_01207.
L-1-Pyrroline-3-hydroxy-5-carboxylate => Hydroxyproline. Hydroxyproline + NADP+ <=> L-1-Pyrroline-3-hydroxy-5-carboxylate + NADPH + H+ (R03293, EC 1.5.1.2). Catalysed by pyrroline-5-carboxylate reductase: SEB_01207.
L-4-Hydroxyglutamate semialdehyde => L-erythro-4-Hydroxyglutamate. L-erythro-4-Hydroxyglutamate + NADH + H+ <=> L-4-Hydroxyglutamate semialdehyde + NAD+ + H2O (R05051, EC 1.2.1.88). Catalysed by 1-pyrroline-5-carboxylate dehydrogenase: SEB_02121.
L-erythro-4-Hydroxyglutamate => (4R)-4-Hydroxy-2-oxoglutarate. D-Aspartate + (4R)-4-Hydroxy-2-oxoglutarate <=> Oxaloacetate + L-erythro-4-Hydroxyglutamate (R05053, EC 2.6.1.21). Catalysed by D-alanine transaminase: SEB_01446.
L-1-Pyrroline-3-hydroxy-5-carboxylate => L-erythro-4-Hydroxyglutamate. L-1-Pyrroline-3-hydroxy-5-carboxylate + NAD+ + 2 H2O <=> L-erythro-4-Hydroxyglutamate + NADH + H+ (R04444, EC 1.2.1.88). Catalysed by 1-pyrroline-5-carboxylate dehydrogenase: SEB_02121.
L-1-Pyrroline-3-hydroxy-5-carboxylate => L-erythro-4-Hydroxyglutamate. L-1-Pyrroline-3-hydroxy-5-carboxylate + NADP+ + 2 H2O <=> L-erythro-4-Hydroxyglutamate + NADPH + H+ (R04445, EC 1.2.1.88). Catalysed by 1-pyrroline-5-carboxylate dehydrogenase: SEB_02121.

Name of this pathway: Arginine and proline metabolism - Staphylococcus epidermidis PM221
KEGG pathway sepp00330
Class: Metabolism > Amino acid metabolism

Modules complete in this genome:
Proline degradation, proline => glutamate (M00970)
Proline metabolism (M00972)
